UDP-N-acetylmuramoyl-pentapeptide biosynthesis I (meso-diaminopimelate containing) in an organism or community that the file does not name
Subsystem of BT (cumbof/muODE), a genome-scale metabolic model of an organism or community that the file does not name. It holds 9 reactions and 7 genes.

1. Phosphoenolpyruvate:UDP-N-acetyl-D-glucosamine 1-carboxyvinyl-transferase, EC 2.5.1.7
   Phosphoenolpyruvate + UDP-N-acetylglucosamine => Phosphate + UDP-N-acetylglucosamine enolpyruvate  (cytosol)
   Genes: CP092641_1_4751
   KEGG R00660; MetaNetX MNXR105032

2. UDP-N-acetylmuramate:NADP+ oxidoreductase, EC 1.3.1.98
   H+ + NADH + UDP-N-acetylglucosamine enolpyruvate => NAD + UDP-MurNAc  (cytosol)
   Genes: CP092641_1_4101
   MetaNetX MNXR108012

3. UDP-N-acetylmuramate:L-alanine ligase (ADP-forming), EC 6.3.2.8
   ATP + L-Alanine + UDP-MurNAc => H+ + ADP + Phosphate + UDP-N-acetylmuramoyl-L-alanine  (cytosol)
   Genes: CP092641_1_1330
   MetaNetX MNXR105039

4. UDP-N-acetylmuramoyl-L-alanine:D-glutamate ligase(ADP-forming), EC 6.3.2.9
   ATP + D-Glutamate + UDP-N-acetylmuramoyl-L-alanine => H+ + ADP + Phosphate + UDP-N-acetylmuramoyl-L-alanyl-D-glutamate  (cytosol)
   Genes: CP092641_1_1334
   KEGG R02783; MetaNetX MNXR105038

5. UDP-N-acetylmuramoyl-L-alanyl-D-glutamate:(L)-meso-2,6-diaminoheptanedioate gamma-ligase (ADP-forming), EC 6.3.2.13
   ATP + meso-2,6-Diaminopimelate + UDP-N-acetylmuramoyl-L-alanyl-D-glutamate => H+ + ADP + Phosphate + UDP-N-acetylmuramoyl-L-alanyl-D-gamma-glutamyl-meso-2-6-diaminopimelate  (cytosol)
   Genes: CP092641_1_1337
   KEGG R02788; MetaNetX MNXR107722

6. UDP-N-acetylmuramoyl-L-alanyl-D-glutamyl-meso-2,6-diaminoheptanedioate:D-alanyl-D-alanine ligase(ADP-forming), EC 6.3.2.10
   ATP + Ala-Ala + UDP-N-acetylmuramoyl-L-alanyl-D-gamma-glutamyl-meso-2-6-diaminopimelate => H+ + ADP + Phosphate + UDP-N-acetylmuramoyl-L-alanyl-D-glutamyl-6-carboxy-L-lysyl-D-alanyl- D-alanine  (cytosol)
   Genes: CP092641_1_1532
   KEGG R04617; MetaNetX MNXR109004

7. UDP-N-acetylmuramate:NADP+ oxidoreductase, EC 1.3.1.98
   H+ + NADPH + UDP-N-acetylglucosamine enolpyruvate => NADP + UDP-MurNAc  (cytosol)
   Genes: CP092641_1_4101
   MetaNetX MNXR105041

8. D-AlanineD-Alanine ligase (ADP-forming), EC 6.3.2.4
   ATP + 2 D-Alanine => H+ + ADP + Phosphate + Ala-Ala  (cytosol)
   Genes: CP092641_1_1600
   KEGG R01150; MetaNetX MNXR95678

9. UDP-N-acetylmuramoyl-L-alanyl-D-glutamyl-L-lysine:alanyl-D-alanine ligase (ADP-forming), EC 6.3.2.10
   ATP + Ala-Ala + UDP-N-acetylmuramoyl-L-alanyl-D-glutamyl-L-lysine => H+ + ADP + Phosphate + UDP-N-acetylmuramoyl-L-alanyl-D-glutamyl-L-lysyl-D-alanyl-D-alanine  (cytosol)
   Genes: CP092641_1_1532

Genes: CP092641_1_4751, CP092641_1_1600, CP092641_1_1334, CP092641_1_1337, CP092641_1_4101, CP092641_1_1330, CP092641_1_1532